Fatty acid oxidation in Salmonella enterica subsp enterica serovar Typhimurium str STm8
Subsystem of AGORA2 Salmonella enterica subsp enterica serovar Typhimurium str STm8, a genome-scale metabolic model of Salmonella enterica subsp enterica serovar Typhimurium str STm8, version 2.01. It holds 21 reactions and 19 genes.

- Acetyl-CoA + Butanoyl-CoA <=> 3-Oxohexanoyl-CoA + CoA in the cytosol. acetyl-CoA C-acyltransferase (butanoyl-CoA) (r) (EC 2.3.1.16), encoded by (WP_001248125.1 or WP_000438778.1 or B576_RS45795 or B576_RS39285) or (WP_000665977.1 or B576_RS45795 or B576_RS31675 or B576_RS39285).
- Acetyl-CoA + Hexanoyl-CoA (n-C6:0CoA) <=> 3-Oxooctanoyl-CoA + CoA in the cytosol. acetyl-CoA C-acyltransferase (hexanoyl-CoA) (r) (EC 2.3.1.16), encoded by WP_001248125.1 or WP_000438778.1 or B576_RS39285 or B576_RS45795.
- Acetyl-CoA + Octanoyl-CoA (n-C8:0CoA) <=> 3-Oxodecanoyl-CoA + CoA in the cytosol. acetyl-CoA C-acyltransferase (octanoyl-CoA) (r) (EC 2.3.1.16), encoded by WP_001248125.1 or WP_000438778.1 or B576_RS39285 or B576_RS45795.
- Acetyl-CoA + Decanoyl-CoA (n-C10:0CoA) <=> 3-Oxododecanoyl-CoA + CoA in the cytosol. acetyl-CoA C-acyltransferase (decanoyl-CoA) (r) (EC 2.3.1.16), encoded by B576_RS39285 or B576_RS45795 or WP_000438778.1 or WP_001248125.1.
- Acetyl-CoA + Dodecanoyl-CoA (n-C12:0CoA) <=> 3-Oxotetradecanoyl-CoA + CoA in the cytosol. acetyl-CoA C-acyltransferase (dodecanoyl-CoA) (r) (EC 2.3.1.16), encoded by B576_RS45795 or B576_RS39285 or WP_001248125.1 or WP_000438778.1.
- Acetyl-CoA + Tetradecanoyl-CoA (n-C14:0CoA) <=> 3-oxopalmitoyl-CoA(4-) + CoA in the cytosol. acetyl-CoA C-acyltransferase (tetradecanoyl-CoA) (r) (EC 2.3.1.16), encoded by WP_001248125.1 or WP_000438778.1 or B576_RS45795 or B576_RS39285.
- H2O + O-Acylcarnitine <=> R total + L-Carnitine + H+ in the cytosol. O-Acylcarnitine acylhydrolase, encoded by B576_RS42540 or WP_000815468.1.
- L-Carnitine + crotonobetainyl-CoA <=> L-Carnitinyl-CoA + crotonobetaine in the cytosol. crotonobetainyl-CoA: carnitine CoA transferase (EC 2.8.3.21), encoded by B576_RS33135.
- gamma-butyrobetainyl-CoA + NAD+ <=> crotonobetainyl-CoA + H+ + NADH in the cytosol. Butyrobetainyl-CoA conversion to crotonobetainyl-CoA, no gene assigned.
- cis,cis-11,14-eicosadienoyl-CoA + H2O => CoA + Cis,Cis-11,14-Eicosadienoic Acid + H+ in the cytosol. Acylcoa Hydrolase, Cis, Cis-11, 14-Eicosadienoyl Coenzyme A, encoded by B576_RS0227500 or WP_000425488.1.
- (13Z,16Z)-Docosadi-13,16-enoyl-CoA + H2O <=> CoA + 13,16-Docosadienoic acid + 2 H+ in the cytosol. (13Z,16Z)-Docosadi-13,16-enoyl-CoA hydrolase, encoded by WP_000425488.1 or B576_RS0227500.
- H2O + Octanoyl-ACP (n-C8:0ACP) => acyl carrier protein + H+ + octanoate (n-C8:0) in the cytosol. fatty-acyl-ACP hydrolase (EC 3.1.2.21), encoded by WP_000425488.1 or B576_RS0227500.
- acyl carrier protein + Acetyl-CoA <=> Acetyl-ACP + CoA in the cytosol. Acetyl Coenzyme A Acp Transacylase (EC 2.3.1.38), encoded by B576_RS30840 and B576_RS30860.
- Decanoyl-ACP (n-C10:0ACP) + H2O <=> acyl carrier protein + caprate + H+ in the cytosol. fatty-acyl-ACP hydrolase, encoded by WP_000425488.1 or B576_RS0227500.
- acyl carrier protein + Malonyl-CoA <=> CoA + Malonyl-[acyl-carrier protein] in the cytosol. Malonyl Coenzyme A-Acp Transacylase (EC 2.3.1.85), encoded by B576_RS30855.
- (S)-3-Hydroxyacyl-CoA + NAD+ <=> 3-Oxoacyl-CoA + H+ + NADH in the cytosol. (3S)-3-Hydroxyacyl-CoA:NAD+ oxidoreductase, encoded by B576_RS39290 or B576_RS45800.
- clupanodonyl CoA + H2O => clupanodonic acid + CoA + H+ in the cytosol. Palmitoyl Coenzyme A Hydrolase (EC 3.1.2.2), encoded by WP_000425488.1 or B576_RS0227500.
- 11Z,14Z,17Z-Eicosatrienoyl Coenzyme A + H2O => 11,14,17-Eicosatrienoic acid + CoA + H+ in the cytosol. Palmitoyl Coenzyme A Hydrolase (EC 3.1.2.2), encoded by B576_RS0227500 or WP_000425488.1.
- adrenyl coenzyme A + H2O => adrenic acid + CoA + H+ in the cytosol. Palmitoyl Coenzyme A Hydrolase (EC 3.1.2.2), encoded by B576_RS0227500 or WP_000425488.1.
- O2 + Palmitoyl-CoA (n-C16:0CoA) + All-trans-Retinol => Retinyl Palmitate + CoA + H2O in the cytosol. Palmitoyl-CoA:retinol O-acyltransferase, encoded by B576_RS46055 or WP_000086692.1.
- H2O + leukotriene C4(2-) <=> L-glutamate + Leukotriene D4 in the cytosol. (5-Glutamyl)-Peptide:Amino-Acid 5-Glutamyltransferase Arachidonic Acid Metabolism (EC 3.4.19.14), encoded by WP_001113069.1.